One subsystem of Nostoc-punctiforme (paromita98/RECONSTRUCTION-OF-GENOME-SCALE-METABOLIC-MODEL), a genome-scale metabolic model of Nostoc punctiforme: 4 reactions and 3 genes.

reaction | equation | compartment | EC | gene rule | PMID
(S)-malate:NAD+ oxidoreductase (decarboxylating) | NAD + L-Malate → CO2 + Pyruvate + NADH | cytosol | 1.1.1.38 | NC_010628_1_1214588_1215763 | -
oxaloacetate carboxy-lyase (pyruvate-forming) | H+ + Oxaloacetate → CO2 + Pyruvate | cytosol | 1.1.1.38 | NC_010628_1_1214588_1215763 | -
Acetaldehyde:NADP+ oxidoreductase | H2O + NADP + Acetaldehyde → 2 H+ + NADPH + Acetate | cytosol | 1.2.1.5 | NC_010628_1_1438406_1439881 | -
6-Oxohexanoate:NADP oxidoreductase | H2O + NADP + 6-Oxohexanoate ⇌ 2 H+ + NADPH + Adipate | cytosol | 1.2.1.63 | NC_010628_1_1438451_1439875 | -

Subsystem: L-carnitine degradation III